Pathway: Biosynthesis of cofactors - Bartonella sp. CDC_skunk
KEGG pathway bars01240
Organism: Bartonella sp. CDC_skunk
The steps and any description are KEGG's general ones. This genome's genes are matched to them by orthology.
Only part of this genome's gene assignments is listed here.
Class: Pathway map

Reactions:
GTP => 2,5-Diamino-6-(5-phospho-D-ribosylamino)pyrimidin-4(3H)-one. GTP + 4 H2O <=> Formate + 2,5-Diamino-6-(5-phospho-D-ribosylamino)pyrimidin-4(3H)-one + 2 Orthophosphate (R00425, EC 3.5.4.25). Catalysed by 3,4-dihydroxy 2-butanone 4-phosphate synthase / GTP cyclohydrolase II: Bcsk_010170.
D-Ribulose 5-phosphate => L-3,4-Dihydroxybutan-2-one 4-phosphate. D-Ribulose 5-phosphate <=> L-3,4-Dihydroxybutan-2-one 4-phosphate + Formate (R07281, EC 4.1.99.12). Catalysed by 3,4-dihydroxy 2-butanone 4-phosphate synthase / GTP cyclohydrolase II: Bcsk_010170.
L-Glutamine => Carbamoyl phosphate. 2 ATP + L-Glutamine + HCO3- + H2O <=> 2 ADP + Orthophosphate + L-Glutamate + Carbamoyl phosphate (R00575, EC 6.3.5.5). Catalysed by carbamoyl-phosphate synthase large subunit: Bcsk_010920.
Nicotinate => Nicotinate D-ribonucleotide. Nicotinate D-ribonucleotide + Diphosphate + ADP + Orthophosphate <=> Nicotinate + 5-Phospho-alpha-D-ribose 1-diphosphate + ATP + H2O + H+ (R01724, EC 6.3.4.21). Catalysed by nicotinate phosphoribosyltransferase: Bcsk_000850.
